One subsystem of EMBL GEMs Serratia rubidaea 1122, a genome-scale metabolic model of Serratia rubidaea 1122: 3 reactions and 5 genes.
The model file names no subsystems; reactions are grouped by the subsystem or pathway that their identifiers have in BiGG, VMH, KEGG or MetaCyc, so a group may be only a fragment of its pathway.

1. Glycolate oxidase, EC 1.1.3.15
   Glycolate + O2 => Glyoxylate + Hydrogen peroxide  (cytosol)
   Genes: WP_061324080.1

2. Glyoxylate oxidase
   Glyoxylate + H2O + Nicotinamide adenine dinucleotide => 2 H+ + Nicotinamide adenine dinucleotide - reduced + Oxalate  (cytosol)
   Genes: WP_061322395.1 or WP_061322496.1 or WP_099050041.1

3. Serine-glyoxilate aminotransferase, EC 2.6.1.45
   Glyoxylate + L-Serine <=> Glycine + Hydroxypyruvate  (cytosol)
   Genes: WP_061324175.1

Subsystem: Glyoxylate and dicarboxylate metabolism